One subsystem of Lactobacillus plantarum strain Nizo2889 (Tjmoutinho/Lactobacillus), a genome-scale metabolic model of Lactiplantibacillus plantarum: 4 reactions and 6 genes.
The model file names no subsystems; reactions are grouped by the subsystem or pathway that their identifiers have in BiGG, VMH, KEGG or MetaCyc, so a group may be only a fragment of its pathway.

1. dTDPglucose 4,6-hydro-lyase, EC 4.2.1.46
   dTDPglucose → H2O + dTDP-4-oxo-6-deoxy-D-glucose  (cytosol)
   Genes: 1590_._221_._peg_._702 or 1590_._221_._peg_._706

2. 1D-myo-Inositol 3-phosphate phosphohydrolase, EC 3.1.3.25
   H2O + Inositol 3-phosphate → Phosphate + L-Inositol  (cytosol)
   Genes: 1590_._221_._peg_._745

3. ATP:streptomycin 6-phosphotransferase, EC 2.7.1.72
   ATP + Streptomycin ⇌ ADP + Streptomycin 6-phosphate  (cytosol)
   Genes: 1590_._221_._peg_._1614 or 1590_._221_._peg_._1969

4. ATP:D-glucose 6-phosphotransferase, EC 2.7.1.1, 2.7.1.2
   ATP + D-Glucose ⇌ ADP + H+ + D-glucose-6-phosphate  (cytosol)
   Genes: 1590_._221_._peg_._2524

Subsystem: Streptomycin biosynthesis